One subsystem of 2702.505 (emmamglass/bacterialvaginosis_interactions), a genome-scale metabolic model of Gardnerella vaginalis: 18 reactions and 27 genes.
The model file names no subsystems; reactions are grouped by the subsystem or pathway that their identifiers have in BiGG, VMH, KEGG or MetaCyc, so a group may be only a fragment of its pathway.
Gene identifiers with a prefix, such as gvg:HMPREF0421_20841, appear to be sequence matches in KEGG and can belong to other species.

reaction | equation | compartment | EC | gene rule | PMID
ALCOHOL-DEHYDROG-RXN | Ethanol + NAD <-> NADH + H+ + Acetaldehyde | cytosol | 1.1.1.1, 1.1.1.71 | gvg:HMPREF0421_20841 | -
(S)-Lactate:NAD+ oxidoreductase | L-Lactate + NAD <-> NADH + Pyruvate + H+ | cytosol | 1.1.1.27 | gvg:HMPREF0421_20527 or gvh:HMPREF9231_0845 | -
ATP:pyruvate 2-O-phosphotransferase | ADP + Phosphoenolpyruvate + H+ <-> ATP + Pyruvate | cytosol | 2.7.1.40 | gvh:HMPREF9231_0596 | -
pyruvate dehydrogenase E1 component alpha subunit | Pyruvate + TPP + H+ -> CO2 + 2-Hydroxyethyl-ThPP | cytosol | 1.2.4.1, 2.2.1.6, 4.1.1.1 | gvh:HMPREF9231_0674 | -
1,6-Diphosphofructose aldolase | 1,6-di-O-phosphonato-beta-D-fructofuranose <-> Glycerone-phosphate + Glyceraldehyde3-phosphate | cytosol | 4.1.2.13 | gvg:HMPREF0421_20056 | -
Triosephosphate Isomerase | Glyceraldehyde3-phosphate <-> Glycerone-phosphate | cytosol | 5.3.1.1 | gva:HMPREF0424_0907 | -
3-phosphoglyceraldehyde dehydrogenase | NAD + Phosphate + Glyceraldehyde3-phosphate <-> NADH + H+ + 1,3-Bisphospho-D-glycerate | cytosol | 1.2.1.12, 1.2.1.59 | gvg:HMPREF0421_21168 | -
3-PGK | ATP + 3-Phosphoglycerate <-> 1,3-Bisphospho-D-glycerate + ADP | cytosol | 2.7.2.3 | gvg:HMPREF0421_20767 or dsd:GD606_04755 | -
2-Phospho-D-glycerate 2,3-phosphomutase | 3-Phosphoglycerate <-> 2-Phospho-D-glycerate | cytosol | 5.4.2.1, 5.4.2.11, 5.4.2.12 | mib:UY43_C0001G0586 or bths:CNY62_11350 or gvg:HMPREF0421_20538 or bcho:BcFMB_06125 or ccz:CCALI_02366 | -
14-3-2-protein | 2-Phospho-D-glycerate <-> H2O + Phosphoenolpyruvate | cytosol | 4.2.1.11 | gva:HMPREF0424_0662 | -
Phosphoglucomutase | Glucose-1-phosphate <-> D-glucose-6-phosphate | cytosol | 5.4.2.2, 5.4.2.5 | gvh:HMPREF9231_1168 or stur:STURON_00823 | -
Glucose-6-Phosphate Isomerase | D-glucose-6-phosphate <-> beta-D-Glucose 6-phosphate | cytosol | 5.1.3.15, 5.3.1.9 | vei:Veis_4222 or gvh:HMPREF9231_0314 | -
Glucokinase | beta-D-Glucose + ATP <-> beta-D-Glucose 6-phosphate + ADP + H+ | cytosol | 2.7.1.1, 2.7.1.2 | gvh:HMPREF9231_0053 or gvg:HMPREF0421_20897 or cazo:G3A45_06055 or pmo:Pmob_0855 or tto:Thethe_01622 | -
Glucose-6-Phosphate Isomerase | beta-D-Glucose 6-phosphate <-> D-fructose-6-phosphate | cytosol | 5.3.1.9 | vei:Veis_4222 or gvh:HMPREF9231_0314 | -
Alpha-D-Glucose-1-Phosphate Phosphohydrolase | H2O + Glucose-1-phosphate -> Phosphate + ALPHA-D-GLUCOSE | cytosol | 3.1.3.10 | gvh:HMPREF9231_1023 | -
ATP:alpha-D-glucose 6-phosphotransferase | ATP + ALPHA-D-GLUCOSE <-> 6-O-phosphonato-alpha-D-glucopyranose + ADP + H+ | cytosol | 2.7.1.1, 2.7.1.2 | gvh:HMPREF9231_0053 or gvg:HMPREF0421_20897 or cazo:G3A45_06055 or pmo:Pmob_0855 or tto:Thethe_01622 | -
RXN-6182 | 6-O-phosphonato-alpha-D-glucopyranose <-> 6-O-phosphonato-beta-D-fructofuranose | cytosol | 5.3.1.9 | vei:Veis_4222 or gvh:HMPREF9231_0314 | -
Aldose 1-epimerase | D-Glucose <-> beta-D-Glucose | cytosol | 5.1.3.3 | gvg:HMPREF0421_21170 | -

Genes: gvh:HMPREF9231_0053, gvg:HMPREF0421_20897, cazo:G3A45_06055, pmo:Pmob_0855, tto:Thethe_01622, gvg:HMPREF0421_20841, gvg:HMPREF0421_20527, gvh:HMPREF9231_0845, gvg:HMPREF0421_20056, mib:UY43_C0001G0586, bths:CNY62_11350, gvg:HMPREF0421_20538, bcho:BcFMB_06125, ccz:CCALI_02366, vei:Veis_4222, gvh:HMPREF9231_0314, gva:HMPREF0424_0907, gvg:HMPREF0421_20767, dsd:GD606_04755, gvg:HMPREF0421_21168, gvh:HMPREF9231_0596, gvh:HMPREF9231_1168, stur:STURON_00823, gvh:HMPREF9231_1023, gvg:HMPREF0421_21170, gva:HMPREF0424_0662, gvh:HMPREF9231_0674

Subsystem: Glycolysis / Gluconeogenesis